INTRACELLULAR DEMAND in an organism or community that the file does not name
Subsystem of reduced_model_CF_ZeLa_P6_Bio144 (LewisLabUCSD/iCHO3K), a genome-scale metabolic model of an organism or community that the file does not name. It holds 7 reactions.

Boundary reactions, nucleus, leaves the system: 1-alpha,25-dihydroxyvitamin d3.
Boundary reactions, endoplasmic reticulum, leaves the system: glucosyl, fucosyl-polypeptide; rac-4-hydroxy-4-o-(beta-d-glucuronide)-all-trans-retinoate; glycophosphatidylinositol (gpi) signal sequence (c-terminal peptide).
Boundary reactions, Golgi apparatus, leaves the system: n-acetylneuraminate, galactosyl, n-acetylglucosaminyl, fucosyl-polypeptide; alpha dystroglycan.
Boundary reactions, lysosome, leaves the system: protein-linked asparagine residue (n-glycosylation site).